One subsystem of ecoli1 (iGEM-IISERP/Dry-Lab-2021), a genome-scale metabolic model of Escherichia coli str. K-12 substr. MG1655: 220 reactions and 184 genes (part 1 of 2).

- D-Ribulose 5-phosphate => H+ + 3,4-dihydroxy-2-butanone 4-phosphate + Formate in the cytosol. 3,4-Dihydroxy-2-butanone-4-phosphate synthase (EC 4.1.99.12), encoded by ribB.
- 4-(1-D-Ribitylamino)-5-aminouracil + 3,4-dihydroxy-2-butanone 4-phosphate => 6,7-Dimethyl-8-(1-D-ribityl)lumazine + Phosphate + 2 H2O in the cytosol. Riboflavin synthase (EC 2.5.1.78, 2.5.1.9), encoded by ribE.
- 2 6,7-Dimethyl-8-(1-D-ribityl)lumazine => 4-(1-D-Ribitylamino)-5-aminouracil + Riboflavin in the cytosol. Riboflavin synthase (EC 2.5.1.9), encoded by ribC.
- ATP + Riboflavin => H+ + ADP + FMN in the cytosol. Riboflavin kinase (EC 2.7.1.26), encoded by ribF.
- H2O + FMN => Phosphate + Riboflavin in the cytosol. Acid phosphatase (FMN) (EC 3.1.3.102, 3.1.3.2), encoded by yigB or cof or ybjI.
- H+ + Riboflavin + Nicotinamide adenine dinucleotide phosphate - reduced => Nicotinamide adenine dinucleotide phosphate + Reduced riboflavin in the cytosol. Flavin reductase (EC 1.5.1.30, 1.5.1.41), encoded by fre or (cysJ and cysI).
- H+ + Riboflavin + Nicotinamide adenine dinucleotide - reduced => Nicotinamide adenine dinucleotide + Reduced riboflavin in the cytosol. Flavin reductase (NAD) (EC 1.5.1.36, 1.5.1.41), encoded by fre.
- H+ + ATP + FMN => Diphosphate + Flavin adenine dinucleotide oxidized in the cytosol. FMN adenylyltransferase (EC 2.7.7.2), encoded by ribF.
- H+ + FMN + Nicotinamide adenine dinucleotide phosphate - reduced => Nicotinamide adenine dinucleotide phosphate + Reduced FMN in the cytosol. FMN reductase (EC 1.5.1.-, 1.5.1.38, 1.5.1.39), encoded by fre or ssuE or (cysJ and cysI).
- H+ + FMN + Nicotinamide adenine dinucleotide - reduced => Nicotinamide adenine dinucleotide + Reduced FMN in the cytosol. FMN reductase (EC 1.5.1.-, 1.5.1.36, 1.5.1.39), encoded by ssuE or fre.
- H+ + Nicotinamide adenine dinucleotide phosphate - reduced + Oxidized glutathione <=> 2 Reduced glutathione + Nicotinamide adenine dinucleotide phosphate in the cytosol. Glutathione oxidoreductase (EC 1.8.1.7), encoded by gor.
- Reduced glutathione + Formaldehyde <=> Hydroxymethylglutathione in the cytosol. Formaldehyde glutathione ligase (spontaneous) (EC 4.4.1.22), spontaneous (no gene).
- Nicotinamide adenine dinucleotide + Hydroxymethylglutathione <=> H+ + S-Formylglutathione + Nicotinamide adenine dinucleotide - reduced in the cytosol. Formaldehyde dehydrogenase (EC 1.1.1, 1.1.1.284), encoded by frmA.
- H2O + S-Formylglutathione => H+ + Reduced glutathione + Formate in the cytosol. S-Formylglutathione hydralase (EC 3.1.2.12), encoded by yeiG or frmB.
- Nicotinamide adenine dinucleotide + H2O => 2 H+ + NMN + AMP in the cytosol. NAD diphosphatase (EC 3.6.1.22, 3.6.1.9), encoded by nudC or ligA.
- H+ + ATP + NMN => Nicotinamide adenine dinucleotide + Diphosphate in the cytosol. Nicotinamide-nucleotide adenylyltransferase (EC 2.7.7.1, 2.7.7.18), encoded by nadR or nadD.
- H2O + NMN => Ammonium + Nicotinate D-ribonucleotide in the cytosol. Nicotinamide-nucleotide amidase (EC 3.5.1.42), encoded by pncC.
- 5,6-Dimethylbenzimidazole + Nicotinate D-ribonucleotide => H+ + N1-(5-Phospho-alpha-D-ribosyl)-5,6-dimethylbenzimidazole + Nicotinate in the cytosol. Nicotinate-nucleotide dimethylbenzimidazole phosphoribosyltransferase (EC 2.4.2.21), encoded by cobT.
- N1-(5-Phospho-alpha-D-ribosyl)-5,6-dimethylbenzimidazole + H2O => Phosphate + N1-(alpha-D-ribosyl)-5,6-dimethylbenzimidazole in the cytosol. Alpha-ribazole 5-phosphate phosphatase (EC 3.1.3.73), encoded by cobC.
- Adenosine-GDP-cobinamide + N1-(alpha-D-ribosyl)-5,6-dimethylbenzimidazole => Adenosylcobalamin + H+ + GMP in the cytosol. Adenosylcobalamin 5'-phosphate synthase (EC 2.7.8.26), encoded by cobS.
- H+ + Cob(I)alamin + ATP <=> Adenosylcobalamin + Inorganic triphosphate in the cytosol. Cob(I)alamin adenosyltransferase (EC 2.5.1.17), encoded by btuR.
- H+ + ATP + Cobinamide <=> Inorganic triphosphate + Adenosyl cobinamide in the cytosol. Cobinamide adenyltransferase (EC 2.5.1.17), encoded by btuR.
- ATP + Adenosyl cobinamide => H+ + ADP + Adenosyl cobinamide phosphate in the cytosol. Adenosyl cobinamide kinase (EC 2.7.1.156), encoded by cobU.
- H+ + GTP + Adenosyl cobinamide phosphate => Adenosine-GDP-cobinamide + Diphosphate in the cytosol. Adenosyl cobinamide phosphate guanyltransferase (EC 2.7.7.62), encoded by cobU.
- ATP + H2O + 5-Phospho-alpha-D-ribose 1-diphosphate + Nicotinate => ADP + Phosphate + Diphosphate + Nicotinate D-ribonucleotide in the cytosol. Nicotinic acid mononucleotide pyrophosphorylase (EC 6.3.4.21), encoded by pncB.
- H2O + NMN => Alpha-D-Ribose 5-phosphate + H+ + Nicotinamide in the cytosol. NMN nucleosidase (EC 3.2.2.14), no gene assigned.
- Nicotinamide + H2O => Ammonium + Nicotinate in the cytosol. Nicotinamidase (EC 3.5.1.19), encoded by pncA.
- ATP + 4-Amino-5-hydroxymethyl-2-methylpyrimidine => H+ + 4-Amino-2-methyl-5-phosphomethylpyrimidine + ADP in the cytosol. Hydroxymethylpyrimidine kinase (ATP) (EC 2.7.1.49), encoded by thiD or pdxK.
- 4-Amino-2-methyl-5-phosphomethylpyrimidine + ATP => ADP + 2-Methyl-4-amino-5-hydroxymethylpyrimidine diphosphate in the cytosol. Phosphomethylpyrimidine kinase (EC 2.7.4.7), encoded by thiD.
- H+ + 2-Methyl-4-amino-5-hydroxymethylpyrimidine diphosphate + 4-Methyl-5-(2-phosphoethyl)-thiazole => Diphosphate + Thiamin monophosphate in the cytosol. Thiamine-phosphate diphosphorylase (EC 2.5.1.3), encoded by thiE.
- ATP + Thiamin monophosphate => Thiamine diphosphate + ADP in the cytosol. Thiamine-phosphate kinase (EC 2.7.4.16), encoded by thiL.
- Thiamine diphosphate + H2O => H+ + Phosphate + Thiamin monophosphate in the cytosol. Thiamin pyrophosphatase (EC 3.6.1, 3.6.1.-, 3.6.1.15), encoded by nudJ.
- H+ + Thiamine diphosphate + ADP => Phosphate + Adenosine thiamine triphosphate in the cytosol. ThDP adenylyl transferase (EC 2.7.7), no gene assigned.
- H2O + 2-Methyl-4-amino-5-hydroxymethylpyrimidine diphosphate => H+ + 4-Amino-2-methyl-5-phosphomethylpyrimidine + Phosphate in the cytosol. 2-Methyl-4-amino-5-hydroxymethylpyrimidine diphosphatase, encoded by cof or nudJ.
- Nicotinamide adenine dinucleotide + ATP => H+ + ADP + Nicotinamide adenine dinucleotide phosphate in the cytosol. NAD kinase (EC 2.7.1.23), encoded by nadK.
- Chorismate <=> Isochorismate in the cytosol. Isochorismate synthase (EC 5.4.4.2), encoded by menF.
- Isochorismate + H2O => Pyruvate + 2,3-Dihydro-2,3-dihydroxybenzoate in the cytosol. Isochorismatase (EC 3.3.2.1), encoded by entB.
- Nicotinamide adenine dinucleotide + 2,3-Dihydro-2,3-dihydroxybenzoate <=> H+ + 2,3-Dihydroxybenzoate + Nicotinamide adenine dinucleotide - reduced in the cytosol. 2,3-dihydro-2,3-dihydroxybenzoate dehydrogenase (EC 1.3.1.28), encoded by entA.
- H+ + 2,3-Dihydroxybenzoate + ATP => (2,3-Dihydroxybenzoyl)adenylate + Diphosphate in the cytosol. 2,3-dihydroxybenzoate adenylate synthase (EC 2.7.7.58), encoded by entE.
- 3 (2,3-Dihydroxybenzoyl)adenylate + 3 L-seryl-AMP => 9 H+ + 6 AMP + Enterochelin in the cytosol. Enterochelin synthase, encoded by entD.
- H+ + Glyceraldehyde 3-phosphate + Pyruvate => 1-deoxy-D-xylulose 5-phosphate + CO2 in the cytosol. 1-deoxy-D-xylulose 5-phosphate synthase (EC 2.2.1.7), encoded by dxs.
- H+ + 1-deoxy-D-xylulose 5-phosphate + Nicotinamide adenine dinucleotide phosphate - reduced => 2-C-methyl-D-erythritol 4-phosphate + Nicotinamide adenine dinucleotide phosphate in the cytosol. 1-deoxy-D-xylulose reductoisomerase (EC 1.1.1.267), encoded by dxr.
- H+ + CTP + 2-C-methyl-D-erythritol 4-phosphate => 4-(cytidine 5'-diphospho)-2-C-methyl-D-erythritol + Diphosphate in the cytosol. 2-C-methyl-D-erythritol 4-phosphate cytidylyltransferase (EC 2.7.7.60), encoded by ispD.
- 4-(cytidine 5'-diphospho)-2-C-methyl-D-erythritol + ATP => H+ + 2-phospho-4-(cytidine 5'-diphospho)-2-C-methyl-D-erythritol + ADP in the cytosol. 4-(cytidine 5'-diphospho)-2-C-methyl-D-erythritol kinase (EC 2.7.1.148), encoded by ispE.
- 2-phospho-4-(cytidine 5'-diphospho)-2-C-methyl-D-erythritol => 2-C-methyl-D-erythritol 2,4-cyclodiphosphate + CMP in the cytosol. 2-C-methyl-D-erythritol 2,4-cyclodiphosphate synthase (EC 4.6.1.12), encoded by ispF.
- 2 Flavodoxin reduced + H+ + 2-C-methyl-D-erythritol 2,4-cyclodiphosphate => H2O + 2 Flavodoxin semi oxidized + 1-hydroxy-2-methyl-2-(E)-butenyl 4-diphosphate in the cytosol. 2C-methyl-D-erythritol 2,4 cyclodiphosphate dehydratase, encoded by (ispG and fldB) or (ispG and fldA).
- H+ + 1-hydroxy-2-methyl-2-(E)-butenyl 4-diphosphate + Nicotinamide adenine dinucleotide - reduced => Nicotinamide adenine dinucleotide + H2O + Dimethylallyl diphosphate in the cytosol. 1-hydroxy-2-methyl-2-(E)-butenyl 4-diphosphate reductase (dmpp) (EC 1.17.1.2), encoded by ispH.
- Isopentenyl diphosphate + Dimethylallyl diphosphate => Geranyl diphosphate + Diphosphate in the cytosol. Dimethylallyltranstransferase (EC 2.5.1.1), encoded by ispA.
- Geranyl diphosphate + Isopentenyl diphosphate => Diphosphate + Farnesyl diphosphate in the cytosol. Geranyltranstransferase (EC 2.5.1.10), encoded by ispA.
- Farnesyl diphosphate + 8 Isopentenyl diphosphate => 8 Diphosphate + Undecaprenyl diphosphate in the cytosol. Undecaprenyl diphosphate synthase (EC 2.5.1, 2.5.1.31, 2.5.1.), encoded by ispU.
- Farnesyl diphosphate + H2O + Protoheme => Diphosphate + Heme O in the cytosol. Heme O synthase (EC 2.5.1.-), encoded by cyoE.
- Farnesyl diphosphate + 5 Isopentenyl diphosphate => All-trans-Octaprenyl diphosphate + 5 Diphosphate in the cytosol. Octaprenyl pyrophosphate synthase (EC 2.5.1.90), encoded by ispB.
- 4-Hydroxybenzoate + All-trans-Octaprenyl diphosphate => Diphosphate + 3-Octaprenyl-4-hydroxybenzoate in the cytosol. Hydroxybenzoate octaprenyltransferase (EC 2.5.1.39), encoded by ubiA.
- H+ + 3-Octaprenyl-4-hydroxybenzoate => 2-Octaprenylphenol + CO2 in the cytosol. Octaprenyl-hydroxybenzoate decarboxylase (EC 4.1.1.98), encoded by ubiD.
- Nicotinamide adenine dinucleotide + 2 ATP + 2-Octaprenylphenol + 3 H2O => 3 H+ + 2 ADP + 2 Phosphate + 2-Octaprenyl-6-hydroxyphenol + Nicotinamide adenine dinucleotide - reduced in the cytosol. 2-Octaprenylphenol hydroxylase (anaerobic), no gene assigned.
- S-Adenosyl-L-methionine + 2-Octaprenyl-6-hydroxyphenol => H+ + S-Adenosyl-L-homocysteine + 2-Octaprenyl-6-methoxyphenol in the cytosol. 2-octaprenyl-6-hydroxyphenol methylase (EC 2.1.1.222), encoded by ubiG.
- H+ + O2 + 2-Octaprenyl-6-methoxyphenol + Nicotinamide adenine dinucleotide phosphate - reduced => Nicotinamide adenine dinucleotide phosphate + H2O + 2-Octaprenyl-6-methoxy-1,4-benzoquinol in the cytosol. 2-octaprenyl-6-methoxyphenol hydroxylase (NADPH), encoded by ubiH.
- S-Adenosyl-L-methionine + 2-Octaprenyl-6-methoxy-1,4-benzoquinol => H+ + S-Adenosyl-L-homocysteine + 2-Octaprenyl-3-methyl-6-methoxy- 1,4-benzoquinol in the cytosol. 2-Octaprenyl-6-methoxy-benzoquinol methylase (EC 2.1.1.201), encoded by ubiE.
- Nicotinamide adenine dinucleotide + 2 ATP + 3 H2O + 2-Octaprenyl-3-methyl-6-methoxy- 1,4-benzoquinol => 3 H+ + 2 ADP + 2 Phosphate + 2-Octaprenyl-3-methyl-5-hydroxy-6-methoxy-1,4-benzoquinol + Nicotinamide adenine dinucleotide - reduced in the cytosol. 2-Octaprenyl-3-methyl-6-methoxy-1,4-benzoquinol hydroxylase (anaerobic), no gene assigned.
- S-Adenosyl-L-methionine + 2-Octaprenyl-3-methyl-5-hydroxy-6-methoxy-1,4-benzoquinol => H+ + Ubiquinol-8 + S-Adenosyl-L-homocysteine in the cytosol. 3-Dimethylubiquinonol 3-methyltransferase (EC 2.1.1.64), encoded by ubiG.
- H+ + O2 + Nicotinamide adenine dinucleotide phosphate - reduced + 2-Octaprenyl-3-methyl-6-methoxy- 1,4-benzoquinol => Nicotinamide adenine dinucleotide phosphate + 2-Octaprenyl-3-methyl-5-hydroxy-6-methoxy-1,4-benzoquinol + H2O in the cytosol. 2-Octaprenyl-3-methyl-6-methoxy-1,4-benzoquinol hydroxylase (NADPHl), encoded by ubiF.
- H+ + O2 + 2-Octaprenylphenol + Nicotinamide adenine dinucleotide phosphate - reduced => Nicotinamide adenine dinucleotide phosphate + H2O + 2-Octaprenyl-6-hydroxyphenol in the cytosol. 2-Octaprenylphenol hydroxylase (NADPH), encoded by ubiI.
- H+ + 1,4-Dihydroxy-2-naphthoate + All-trans-Octaprenyl diphosphate => Diphosphate + 2-Demethylmenaquinol 8 + CO2 in the cytosol. 1,4-dihydroxy-2-naphthoate octaprenyltransferase (EC 2.5.1.74), encoded by menA.
- S-Adenosyl-L-methionine + 2-Demethylmenaquinol 8 => H+ + S-Adenosyl-L-homocysteine + Menaquinol 8 in the cytosol. S-adenosylmethione:2-demthylmenaquinole methyltransferase (menaquinone 8) (EC 2.1.1.163), encoded by ubiE.
- Isopentenyl diphosphate <=> Dimethylallyl diphosphate in the cytosol. Isopentenyl-diphosphate D-isomerase (EC 5.3.3.2), encoded by idi.
- H+ + 1-hydroxy-2-methyl-2-(E)-butenyl 4-diphosphate + Nicotinamide adenine dinucleotide - reduced => Nicotinamide adenine dinucleotide + H2O + Isopentenyl diphosphate in the cytosol. 1-hydroxy-2-methyl-2-(E)-butenyl 4-diphosphate reductase (ipdp) (EC 1.17.1.2), encoded by ispH.
- Nicotinamide adenine dinucleotide + O-Phospho-4-hydroxy-L-threonine + 1-deoxy-D-xylulose 5-phosphate => H+ + Phosphate + Pyridoxine 5'-phosphate + 2 H2O + Nicotinamide adenine dinucleotide - reduced + CO2 in the cytosol. Pyridoxine 5'-phosphate synthase, encoded by pdxJ and pdxA.
- Pyridoxine 5'-phosphate + H2O => Pyridoxine + Phosphate in the cytosol. Pyridoxine 5-phosphate phosphatase (EC 3.1.3.74), encoded by ybhA.
- Pyridoxine + ATP => H+ + ADP + Pyridoxine 5'-phosphate in the cytosol. Pyridoxine kinase (EC 2.7.1.35), encoded by pdxK.
- O2 + Pyridoxine 5'-phosphate => Pyridoxal 5'-phosphate + Hydrogen peroxide in the cytosol. Pyridoxine 5'-phosphate oxidase (EC 1.4.3.5), encoded by pdxH.
- Pyridoxal 5'-phosphate + L-Alanine => Pyridoxamine 5'-phosphate + Pyruvate in the cytosol. Alanine transaminase, encoded by ltaE or glyA.
- O2 + Pyridoxamine 5'-phosphate + H2O => Pyridoxal 5'-phosphate + Ammonium + Hydrogen peroxide in the cytosol. Pyridoxamine 5'-phosphate oxidase (EC 1.4.3.5), encoded by pdxH.
- Pyridoxal 5'-phosphate + D-Alanine => Pyridoxamine 5'-phosphate + Pyruvate in the cytosol. D-alanine transaminase, encoded by glyA or ltaE.
- Pyridoxamine 5'-phosphate + H2O => Pyridoxamine + Phosphate in the cytosol. Hypothetical enyme (EC 3.1.3.74), no gene assigned.
- Pyridoxamine + ATP => H+ + ADP + Pyridoxamine 5'-phosphate in the cytosol. Pyridoxamine kinase (EC 2.7.1.35), encoded by pdxK.
- Pyridoxal 5'-phosphate + H2O => Phosphate + Pyridoxal in the cytosol. Pyridoxal 5-phosphate phosphatase (EC 3.1.3.74), encoded by cof or yigL or ybhA or umpH.
- ATP + Pyridoxal => Pyridoxal 5'-phosphate + H+ + ADP in the cytosol. Pyridoxal kinase (EC 2.7.1.35), encoded by pdxK or pdxY.
- Nicotinamide adenine dinucleotide + Pyridoxine 5'-phosphate => Pyridoxal 5'-phosphate + H+ + Nicotinamide adenine dinucleotide - reduced in the cytosol. Pyridoxine 5'-phosphate oxidase (anaerboic, no gene assigned.
- IscS with bound sulfur + H+ + 1-deoxy-D-xylulose 5-phosphate + ATP + Dehydroglycine + Nicotinamide adenine dinucleotide phosphate - reduced => Diphosphate + Nicotinamide adenine dinucleotide phosphate + 2 H2O + 4-Methyl-5-(2-phosphoethyl)-thiazole + AMP + IscS sulfur acceptor protein + CO2 in the cytosol. Thiazole phosphate synthesis, encoded by thiI and thiH and iscS and thiF and thiS.
- L-Cysteine + IscS sulfur acceptor protein => IscS with bound sulfur + L-Alanine in the cytosol. ISC Cysteine desulfuration, encoded by iscS.
- Pimeloyl-[acyl-carrier protein] + L-Alanine => 8-Amino-7-oxononanoate + CO2 + Acyl carrier protein in the cytosol. 8-amino-7-oxononanoate synthase (EC 2.3.1.47), encoded by bioF.
- S-Adenosyl-L-methionine + 8-Amino-7-oxononanoate <=> 7,8-Diaminononanoate + S-Adenosyl-4-methylthio-2-oxobutanoate in the cytosol. Adenosylmethionine-8-amino-7-oxononanoate transaminase (EC 2.6.1.62), encoded by bioA.
- ATP + 7,8-Diaminononanoate + CO2 => 3 H+ + ADP + Phosphate + Dethiobiotin in the cytosol. Dethiobiotin synthase (EC 6.3.3.3), encoded by bioD.
- S-Adenosyl-L-methionine + [2Fe-2S] iron-sulfur cluster + Dethiobiotin => H+ + L-Methionine + 5'-Deoxyadenosine + [2Fe-1S] desulfurated iron-sulfur cluster + Biotin in the cytosol. Biotin synthase, encoded by bioB.
- SufSE with bound sulfur + ATP + H2O + [2Fe-1S] desulfurated iron-sulfur cluster + SufBCD scaffold complex => 5 H+ + SufBCD with bound [2Fe-2S] cluster + ADP + Phosphate + SufSE sulfur acceptor complex in the cytosol. SUF [2Fe-2S] regeneration, encoded by sufS and sufE and sufC and sufD and sufB.
- 4 H+ + SufBCD with bound [2Fe-2S] cluster => SufBCD scaffold complex + [2Fe-2S] iron-sulfur cluster in the cytosol. SUF [2Fe-2S] Transfer, encoded by sufC and sufD and sufA and sufB.
- Flavin adenine dinucleotide reduced + 2 SufSE with bound sulfur + ATP + 2 Fe2+ + H2O + SufBCD scaffold complex => 7 H+ + SufBCD with bound [2Fe-2S] cluster + ADP + Phosphate + 2 SufSE sulfur acceptor complex + Flavin adenine dinucleotide oxidized in the cytosol. SUF [2Fe-2S] Synthesis, encoded by sufS and sufB and sufD and sufC and sufE.
- SufBCD with bound [2Fe-2S] cluster + Flavin adenine dinucleotide reduced + 2 SufSE with bound sulfur + ATP + 2 Fe2+ + H2O => 7 H+ + ADP + Phosphate + 2 SufSE sulfur acceptor complex + SufBCD with two bound [2Fe-2S] clusters + Flavin adenine dinucleotide oxidized in the cytosol. SUF [2Fe-2S] Synthesis II, encoded by sufS and sufB and sufD and sufC and sufE.
- 2 H+ + Flavin adenine dinucleotide reduced + SufBCD with two bound [2Fe-2S] clusters => SufBCD with bound [4Fe-4S] cluster + Flavin adenine dinucleotide oxidized in the cytosol. SUF [4Fe-4S] Reduction, encoded by sufC and sufD and sufB.
- 4 H+ + SufBCD with bound [4Fe-4S] cluster => SufBCD scaffold complex + [4Fe-4S] iron-sulfur cluster in the cytosol. SUF [4Fe-4S] Transfer, encoded by sufC and sufD and sufA and sufB.
- Octanoate (protein bound) + H+ + Nicotinamide adenine dinucleotide + 2 S-Adenosyl-L-methionine + [4Fe-4S] iron-sulfur cluster => 2 L-Methionine + 2 5'-Deoxyadenosine + 2 Fe2+ + Lipoate (protein bound) + [2Fe-2S] iron-sulfur cluster + Nicotinamide adenine dinucleotide - reduced in the cytosol. Lipoate synthase, encoded by lipA.
- 5'-Deoxyadenosine + H2O => 5'-deoxyribose + Adenine in the cytosol. 5'-deoxyadenosine nuclosidase, encoded by mtn.
- Protoporphyrin + Fe2+ => 2 H+ + Protoheme in the cytosol. Ferrochelatase (EC 4.99.1.1), encoded by hemH or yfeX or efeB.
- Fe2+ + Sirohydrochlorin => 3 H+ + Siroheme in the cytosol. Sirohydrochlorin ferrochelatase (EC 4.99.1.4), encoded by cysG.
- 2 IscS with bound sulfur + Flavin adenine dinucleotide reduced + 2 Fe2+ + IscU scaffold protein => IscU with bound [2Fe-2S] cluster + 6 H+ + 2 IscS sulfur acceptor protein + Flavin adenine dinucleotide oxidized in the cytosol. ISC [2Fe-2S] Synthesis, encoded by iscS and iscU.
- IscU with bound [2Fe-2S] cluster + 4 H+ => [2Fe-2S] iron-sulfur cluster + IscU scaffold protein in the cytosol. ISC [2Fe-2S] Transfer, encoded by iscU and iscA.
- IscS with bound sulfur + [2Fe-1S] desulfurated iron-sulfur cluster + IscU scaffold protein => IscU with bound [2Fe-2S] cluster + 4 H+ + IscS sulfur acceptor protein in the cytosol. ISC [2Fe-2S] regeneration, encoded by iscU and iscS.
- IscU with bound [2Fe-2S] cluster + 2 IscS with bound sulfur + Flavin adenine dinucleotide reduced + 2 Fe2+ => 6 H+ + IscU with two bound [2Fe-2S] clusters + 2 IscS sulfur acceptor protein + Flavin adenine dinucleotide oxidized in the cytosol. ISC [2Fe-2S] Synthesis II, encoded by iscS and iscU.
- 2 H+ + Flavin adenine dinucleotide reduced + IscU with two bound [2Fe-2S] clusters => IscU with bound [4Fe-4S] cluster + Flavin adenine dinucleotide oxidized in the cytosol. ISC [4Fe-4S] Reduction, encoded by iscU.
- 4 H+ + IscU with bound [4Fe-4S] cluster => IscU scaffold protein + [4Fe-4S] iron-sulfur cluster in the cytosol. ISC [4Fe-4S] Transfer, encoded by iscU and iscA.
- 2 H+ + Hydrogen peroxide + 2 [4Fe-4S] iron-sulfur cluster => 2 Iron (Fe3+) + 2 H2O + 2 [3Fe-4S] damaged iron-sulfur cluster in the cytosol. Iron-sulfur cluster damage (peroxide, spontaneous), spontaneous (no gene).
- Fe2+ + [3Fe-4S] damaged iron-sulfur cluster => [4Fe-4S] iron-sulfur cluster in the cytosol. Iron-sulfur cluster repair, encoded by ytfE.
- 2 H+ + 2 Nitric oxide + 2 [4Fe-4S] iron-sulfur cluster => Nitrous oxide + 2 Iron (Fe3+) + H2O + 2 [3Fe-4S] damaged iron-sulfur cluster in the cytosol. Iron-sulfur cluster damage (nitrous oxide, spontaneous), spontaneous (no gene).
- Flavin adenine dinucleotide reduced + 2 Iron (Fe3+) => 2 H+ + 2 Fe2+ + Flavin adenine dinucleotide oxidized in the cytosol. Fe(III) reduction, encoded by fre.
- L-Cysteine + SufSE sulfur acceptor complex => SufSE with bound sulfur + L-Alanine in the cytosol. SUF Cysteine desulfuration, encoded by sufS and sufE.
- IscS with bound sulfur + MoaD Protein with bound AMP + Nicotinamide adenine dinucleotide - reduced => Nicotinamide adenine dinucleotide + MoaD Protein with thiocarboxylate + AMP + IscS sulfur acceptor protein in the cytosol. MoaD sulfuration (nadh, assumed), encoded by moaD and iscS.

Subsystem: Cofactor and Prosthetic Group Biosynthesis